Glycine and Serine Metabolism in an organism or community that the file does not name
Subsystem of Milne2011 - Genome-scale metabolic network of Clostridium beijerinckii (iCB925) (PhysiCelldFBA/PhysiCelldFBA), a genome-scale metabolic model of an organism or community that the file does not name. It holds 5 reactions and 9 genes.
The model file names no subsystems; reactions are grouped by the subsystem or pathway that their identifiers have in BiGG, VMH, KEGG or MetaCyc, so a group may be only a fragment of its pathway.

1. Glycerate kinase, EC 2.7.1.165, 2.7.1.31
   atp + glyc-R -> 2pg + adp + h  (cytoplasm)
   Genes: Cbei_4479

2. Phosphoglycerate dehydrogenase, EC 1.1.1.95
   3pg + nad <-> 3php + h + nadh  (cytoplasm)
   Genes: Cbei_4594 or Cbei_4927

3. Phosphoserine transaminase, EC 2.6.1.52
   3php + glu-L -> akg + pser-L  (cytoplasm)
   Genes: Cbei_0075

4. Phosphoserine phosphatase (L-serine), EC 3.1.3.3
   h2o + pser-L -> pi + ser-L  (cytoplasm)
   Genes: Cbei_1022 or Cbei_4314

5. L-serine deaminase, EC 4.3.1.15, 4.3.1.17, 4.3.1.19
   ser-L -> nh4 + pyr  (cytoplasm)
   Genes: Cbei_2232 or Cbei_4498 or Cbei_4499

Genes: Cbei_4479, Cbei_4594, Cbei_4927, Cbei_0075, Cbei_1022, Cbei_4314, Cbei_2232, Cbei_4498, Cbei_4499